A KEGG organism pathway
Organism: Neisseria brasiliensis (Prokaryotes > Bacteria > Betaproteobacteria > Neisseria) (part 1 of 2)
Derived from the reference map by orthology, which does not show that the pathway is active here.

## Reaction sequence 1
1) Pyruvate <=> (S)-2-Acetolactate. (S)-2-Acetolactate + CO2 <=> 2 Pyruvate (R00226, EC 2.2.1.6). Catalysed by acetolactate synthase I/II/III large subunit: ilvB (GJV52_02255); acetolactate synthase I/III small subunit: ilvN (GJV52_02250).
2) (S)-2-Acetolactate <=> 3-Hydroxy-3-methyl-2-oxobutanoic acid (R05071, EC 1.1.1.86). Catalysed by ketol-acid reductoisomerase: ilvC (GJV52_02240).
3) 3-Hydroxy-3-methyl-2-oxobutanoic acid <=> (R)-2,3-Dihydroxy-3-methylbutanoate. (R)-2,3-Dihydroxy-3-methylbutanoate + NADP+ <=> 3-Hydroxy-3-methyl-2-oxobutanoic acid + NADPH + H+ (R04440, EC 1.1.1.86). Catalysed by ketol-acid reductoisomerase: ilvC.
Alternative to steps 2-3: (S)-2-Acetolactate => (R)-2,3-Dihydroxy-3-methylbutanoate. (R)-2,3-Dihydroxy-3-methylbutanoate + NADP+ <=> (S)-2-Acetolactate + NADPH + H+ (R04439, EC 1.1.1.86). Catalysed by ketol-acid reductoisomerase: ilvC.
4) (R)-2,3-Dihydroxy-3-methylbutanoate <=> 3-Methyl-2-oxobutanoic acid. (R)-2,3-Dihydroxy-3-methylbutanoate <=> 3-Methyl-2-oxobutanoic acid + H2O (R04441, EC 4.2.1.9). Catalysed by dihydroxy-acid dehydratase: ilvD (GJV52_12175).
5) 3-Methyl-2-oxobutanoic acid <=> L-Valine. L-Valine + 2-Oxoglutarate <=> 3-Methyl-2-oxobutanoic acid + L-Glutamate (R01214, EC 2.6.1.42). Catalysed by branched-chain amino acid aminotransferase: ilvE (GJV52_02995).
6) New starting compound: 2-Oxobutanoate <=> (S)-2-Aceto-2-hydroxybutanoate. Pyruvate + 2-Oxobutanoate <=> (S)-2-Aceto-2-hydroxybutanoate + CO2 (R08648, EC 2.2.1.6). Catalysed by acetolactate synthase I/II/III large subunit: ilvB; acetolactate synthase I/III small subunit: ilvN.
7) (S)-2-Aceto-2-hydroxybutanoate <=> (R)-3-Hydroxy-3-methyl-2-oxopentanoate (R05069, EC 1.1.1.86). Catalysed by ketol-acid reductoisomerase: ilvC.
8) (R)-3-Hydroxy-3-methyl-2-oxopentanoate <=> (R)-2,3-Dihydroxy-3-methylpentanoate. (R)-2,3-Dihydroxy-3-methylpentanoate + NADP+ <=> (R)-3-Hydroxy-3-methyl-2-oxopentanoate + NADPH + H+ (R05068, EC 1.1.1.86). Catalysed by ketol-acid reductoisomerase: ilvC.
9) (R)-2,3-Dihydroxy-3-methylpentanoate <=> (S)-3-Methyl-2-oxopentanoic acid. (R)-2,3-Dihydroxy-3-methylpentanoate <=> (S)-3-Methyl-2-oxopentanoic acid + H2O (R05070, EC 4.2.1.9). Catalysed by dihydroxy-acid dehydratase: ilvD.
10) (S)-3-Methyl-2-oxopentanoic acid <=> L-Isoleucine. L-Isoleucine + 2-Oxoglutarate <=> (S)-3-Methyl-2-oxopentanoic acid + L-Glutamate (R02199, EC 2.6.1.42). Catalysed by branched-chain amino acid aminotransferase: ilvE.

## Reaction sequence 2 (genes listed for only part of it)
1) 5-Phospho-alpha-D-ribose 1-diphosphate <=> 1-(5-Phospho-D-ribosyl)-ATP. 1-(5-Phospho-D-ribosyl)-ATP + Diphosphate <=> ATP + 5-Phospho-alpha-D-ribose 1-diphosphate (R01071, EC 2.4.2.17). Catalysed by ATP phosphoribosyltransferase: GJV52_02275; ATP phosphoribosyltransferase regulatory subunit: GJV52_10030.
2) 1-(5-Phospho-D-ribosyl)-ATP <=> Phosphoribosyl-AMP. 1-(5-Phospho-D-ribosyl)-ATP + H2O <=> Phosphoribosyl-AMP + Diphosphate (R04035, EC 3.6.1.31). Catalysed by phosphoribosyl-ATP pyrophosphohydrolase: GJV52_02745.
3) Phosphoribosyl-AMP <=> 5-(5-Phospho-D-ribosylaminoformimino)-1-(5-phosphoribosyl)-imidazole-4-carboxamide. Phosphoribosyl-AMP + H2O <=> 5-(5-Phospho-D-ribosylaminoformimino)-1-(5-phosphoribosyl)-imidazole-4-carboxamide (R04037, EC 3.5.4.19). Catalysed by phosphoribosyl-AMP cyclohydrolase: hisI (GJV52_02740).
4) 5-(5-Phospho-D-ribosylaminoformimino)-1-(5-phosphoribosyl)-imidazole-4-carboxamide <=> N-(5'-Phospho-D-1'-ribulosylformimino)-5-amino-1-(5''-phospho-D-ribosyl)-4-imidazolecarboxamide (R04640, EC 5.3.1.16). Catalysed by phosphoribosylformimino-5-aminoimidazole carboxamide ribotide isomerase: hisA (GJV52_02720).
5) N-(5'-Phospho-D-1'-ribulosylformimino)-5-amino-1-(5''-phospho-D-ribosyl)-4-imidazolecarboxamide <=> D-erythro-1-(Imidazol-4-yl)glycerol 3-phosphate. N-(5'-Phospho-D-1'-ribulosylformimino)-5-amino-1-(5''-phospho-D-ribosyl)-4-imidazolecarboxamide + L-Glutamine <=> D-erythro-1-(Imidazol-4-yl)glycerol 3-phosphate + 1-(5'-Phosphoribosyl)-5-amino-4-imidazolecarboxamide + L-Glutamate (R04558, EC 4.3.2.10). Catalysed by imidazole glycerol-phosphate synthase subunit HisF: hisF (GJV52_02730); imidazole glycerol-phosphate synthase subunit HisH: hisH (GJV52_02715).
6) D-erythro-1-(Imidazol-4-yl)glycerol 3-phosphate <=> 3-(Imidazol-4-yl)-2-oxopropyl phosphate. D-erythro-1-(Imidazol-4-yl)glycerol 3-phosphate <=> 3-(Imidazol-4-yl)-2-oxopropyl phosphate + H2O (R03457, EC 4.2.1.19). Catalysed by imidazoleglycerol-phosphate dehydratase: hisB (GJV52_08840).
7) 3-(Imidazol-4-yl)-2-oxopropyl phosphate <=> L-Histidinol phosphate. L-Histidinol phosphate + 2-Oxoglutarate <=> 3-(Imidazol-4-yl)-2-oxopropyl phosphate + L-Glutamate (R03243, EC 2.6.1.9). Catalysed by histidinol-phosphate aminotransferase: GJV52_08845.
8) L-Histidinol phosphate <=> L-Histidinol. Reaction R03013. No gene is listed for this step.
9) L-Histidinol <=> L-Histidinal. L-Histidinol + NAD+ <=> L-Histidinal + NADH + H+ (R03012, EC 1.1.1.23). Catalysed by histidinol dehydrogenase: hisD (GJV52_02280).
10) L-Histidinal <=> L-Histidine. L-Histidinal + H2O + NAD+ <=> L-Histidine + NADH + H+ (R01163, EC 1.1.1.23). Catalysed by histidinol dehydrogenase: hisD.

## Reaction sequence 3
1) Chorismate <=> 4-Hydroxybenzoate. 4-Hydroxybenzoate + Pyruvate <=> Chorismate (R01302, EC 4.1.3.40). Catalysed by chorismate lyase: GJV52_02845.
2) 4-Hydroxybenzoate + all-trans-Polyprenyl diphosphate <=> 4-Hydroxy-3-polyprenylbenzoate. all-trans-Polyprenyl diphosphate + 4-Hydroxybenzoate <=> 4-Hydroxy-3-polyprenylbenzoate + Diphosphate (R05000, EC 2.5.1.39). Catalysed by 4-hydroxybenzoate polyprenyltransferase: GJV52_00045.
3) 4-Hydroxy-3-polyprenylbenzoate <=> 2-Polyprenylphenol. 2-Polyprenylphenol + CO2 <=> 4-Hydroxy-3-polyprenylbenzoate (R04985, EC 4.1.1.98). Catalysed by 4-hydroxy-3-polyprenylbenzoate decarboxylase: ubiD (GJV52_02035); flavin prenyltransferase: GJV52_04440.
4) 2-Polyprenylphenol <=> 2-Polyprenyl-6-hydroxyphenol. 2-Polyprenylphenol + Prephenate + Acceptor <=> 2-Polyprenyl-6-hydroxyphenol + Phenylpyruvate + CO2 + Reduced acceptor (R13439, EC 1.97.1.15). Catalysed by 2-(all-trans-polyprenyl)phenol 6-hydroxylase (prephenate) UbiU: GJV52_08015; 2-(all-trans-polyprenyl)phenol 6-hydroxylase (prephenate) UbiV: GJV52_08010.
5) 2-Polyprenyl-6-hydroxyphenol <=> 2-Polyprenyl-6-methoxyphenol. 2-Polyprenyl-6-hydroxyphenol + S-Adenosyl-L-methionine <=> 2-Polyprenyl-6-methoxyphenol + S-Adenosyl-L-homocysteine (R08769, EC 2.1.1.222). Catalysed by 2-polyprenyl-6-hydroxyphenyl methylase / 3-demethylubiquinone-9 3-methyltransferase: ubiG (GJV52_04460).
6) 2-Polyprenyl-6-methoxyphenol <=> 2-Methoxy-6-all-trans-polyprenyl-1,4-benzoquinol. 2-Polyprenyl-6-methoxyphenol + Prephenate + Acceptor <=> 2-Methoxy-6-all-trans-polyprenyl-1,4-benzoquinol + Phenylpyruvate + CO2 + Reduced acceptor (R13440, EC 1.97.1.15). Catalysed by 2-(all-trans-polyprenyl)phenol 6-hydroxylase (prephenate) UbiU: GJV52_08015; 2-(all-trans-polyprenyl)phenol 6-hydroxylase (prephenate) UbiV: GJV52_08010.
7) 2-Methoxy-6-all-trans-polyprenyl-1,4-benzoquinol <=> 5-Methoxy-2-methyl-3-(all-trans-polyprenyl)benzene-1,4-diol. S-Adenosyl-L-methionine + 2-Methoxy-6-all-trans-polyprenyl-1,4-benzoquinol <=> S-Adenosyl-L-homocysteine + 5-Methoxy-2-methyl-3-(all-trans-polyprenyl)benzene-1,4-diol (R09737, EC 2.1.1.201). Catalysed by demethylmenaquinone methyltransferase / 2-methoxy-6-polyprenyl-1,4-benzoquinol methylase: ubiE (GJV52_12195).
8) 5-Methoxy-2-methyl-3-(all-trans-polyprenyl)benzene-1,4-diol <=> 3-Demethylubiquinol. 5-Methoxy-2-methyl-3-(all-trans-polyprenyl)benzene-1,4-diol + Prephenate + Acceptor <=> 3-Demethylubiquinol + Phenylpyruvate + CO2 + Reduced acceptor (R13441, EC 1.97.1.15). Catalysed by 2-(all-trans-polyprenyl)phenol 6-hydroxylase (prephenate) UbiU: GJV52_08015; 2-(all-trans-polyprenyl)phenol 6-hydroxylase (prephenate) UbiV: GJV52_08010.
9) 3-Demethylubiquinol <=> Ubiquinol. S-Adenosyl-L-methionine + 3-Demethylubiquinol <=> S-Adenosyl-L-homocysteine + Ubiquinol (R12657, EC 2.1.1.64). Catalysed by 2-polyprenyl-6-hydroxyphenyl methylase / 3-demethylubiquinone-9 3-methyltransferase: ubiG.

## Reaction sequence 4
1) Phosphoenolpyruvate + D-Erythrose 4-phosphate <=> 2-Dehydro-3-deoxy-D-arabino-heptonate 7-phosphate. Phosphoenolpyruvate + D-Erythrose 4-phosphate + H2O <=> 2-Dehydro-3-deoxy-D-arabino-heptonate 7-phosphate + Orthophosphate (R01826, EC 2.5.1.54). Catalysed by 3-deoxy-7-phosphoheptulonate synthase: aroG (GJV52_07790); 3-deoxy-7-phosphoheptulonate synthase: GJV52_01865.
2) 2-Dehydro-3-deoxy-D-arabino-heptonate 7-phosphate <=> 3-Dehydroquinate. 2-Dehydro-3-deoxy-D-arabino-heptonate 7-phosphate <=> 3-Dehydroquinate + Orthophosphate (R03083, EC 4.2.3.4). Catalysed by 3-dehydroquinate synthase: aroB (GJV52_08150).
3) 3-Dehydroquinate <=> 3-Dehydroshikimate. 3-Dehydroquinate <=> 3-Dehydroshikimate + H2O (R03084, EC 4.2.1.10). Catalysed by 3-dehydroquinate dehydratase I: GJV52_12110.
4) 3-Dehydroshikimate <=> Shikimate. Shikimate + NADP+ <=> 3-Dehydroshikimate + NADPH + H+ (R02413, EC 1.1.1.25). Catalysed by shikimate dehydrogenase: aroE (GJV52_08335).
5) Shikimate <=> Shikimate 3-phosphate. ATP + Shikimate <=> ADP + Shikimate 3-phosphate (R02412, EC 2.7.1.71). Catalysed by shikimate kinase: GJV52_08155.
6) Shikimate 3-phosphate <=> 5-O-(1-Carboxyvinyl)-3-phosphoshikimate. Phosphoenolpyruvate + Shikimate 3-phosphate <=> Orthophosphate + 5-O-(1-Carboxyvinyl)-3-phosphoshikimate (R03460, EC 2.5.1.19). Catalysed by 3-phosphoshikimate 1-carboxyvinyltransferase: aroA (GJV52_11070).
7) 5-O-(1-Carboxyvinyl)-3-phosphoshikimate <=> Chorismate. 5-O-(1-Carboxyvinyl)-3-phosphoshikimate <=> Chorismate + Orthophosphate (R01714, EC 4.2.3.5). Catalysed by chorismate synthase: aroC (GJV52_02605).

## Reaction sequence 5
1) Chorismate <=> Anthranilate. Chorismate + Ammonia <=> Anthranilate + Pyruvate + H2O (R00985, EC 4.1.3.27). Catalysed by anthranilate synthase component I: GJV52_00155; anthranilate synthase component II: GJV52_11670. Alternatively: Chorismate + L-Glutamine <=> Anthranilate + Pyruvate + L-Glutamate (R00986, EC 4.1.3.27). Catalysed by anthranilate synthase component I: GJV52_00155; anthranilate synthase component II: GJV52_11670.
2) Anthranilate <=> N-(5-Phospho-D-ribosyl)anthranilate. N-(5-Phospho-D-ribosyl)anthranilate + Diphosphate <=> Anthranilate + 5-Phospho-alpha-D-ribose 1-diphosphate (R01073, EC 2.4.2.18). Catalysed by anthranilate phosphoribosyltransferase: trpD (GJV52_11660).
3) N-(5-Phospho-D-ribosyl)anthranilate <=> 1-(2-Carboxyphenylamino)-1-deoxy-D-ribulose 5-phosphate (R03509, EC 5.3.1.24). Catalysed by phosphoribosylanthranilate isomerase: GJV52_00060.
4) 1-(2-Carboxyphenylamino)-1-deoxy-D-ribulose 5-phosphate <=> Indoleglycerol phosphate. 1-(2-Carboxyphenylamino)-1-deoxy-D-ribulose 5-phosphate <=> Indoleglycerol phosphate + CO2 + H2O (R03508, EC 4.1.1.48). Catalysed by indole-3-glycerol phosphate synthase: trpC (GJV52_04620).
5) Indoleglycerol phosphate <=> L-Tryptophan. L-Serine + Indoleglycerol phosphate <=> L-Tryptophan + D-Glyceraldehyde 3-phosphate + H2O (R02722, EC 4.2.1.20). Catalysed by tryptophan synthase alpha chain: GJV52_08680; tryptophan synthase beta chain: trpB (GJV52_00050), trpB (GJV52_06835).

## Reaction sequence 6
1) L-Aspartate <=> 4-Phospho-L-aspartate. ATP + L-Aspartate <=> ADP + 4-Phospho-L-aspartate (R00480, EC 2.7.2.4). Catalysed by aspartate kinase: GJV52_01600.
2) 4-Phospho-L-aspartate <=> L-Aspartate 4-semialdehyde. L-Aspartate 4-semialdehyde + Orthophosphate + NADP+ <=> 4-Phospho-L-aspartate + NADPH + H+ (R02291, EC 1.2.1.11). Catalysed by aspartate-semialdehyde dehydrogenase: asd (GJV52_03750).
3) L-Aspartate 4-semialdehyde <=> L-Homoserine. L-Homoserine + NAD+ <=> L-Aspartate 4-semialdehyde + NADH + H+ (R01773, EC 1.1.1.3). Catalysed by homoserine dehydrogenase: GJV52_10460. Alternatively: L-Homoserine + NADP+ <=> L-Aspartate 4-semialdehyde + NADPH + H+ (R01775, EC 1.1.1.3). Catalysed by homoserine dehydrogenase: GJV52_10460.
4) L-Homoserine <=> O-Phospho-L-homoserine. ATP + L-Homoserine <=> ADP + O-Phospho-L-homoserine (R01771, EC 2.7.1.39). Catalysed by homoserine kinase type II: thrB (GJV52_07755).
5) O-Phospho-L-homoserine <=> L-Threonine. O-Phospho-L-homoserine + H2O <=> L-Threonine + Orthophosphate (R01466, EC 4.2.3.1). Catalysed by threonine synthase: GJV52_12100.

## Reaction sequence 7
1) 3-Methyl-2-oxobutanoic acid + Acetyl-CoA <=> alpha-Isopropylmalate. alpha-Isopropylmalate + CoA <=> Acetyl-CoA + 3-Methyl-2-oxobutanoic acid + H2O (R01213, EC 2.3.3.13). Catalysed by 2-isopropylmalate synthase: GJV52_11220.
2) alpha-Isopropylmalate <=> (2R,3S)-3-Isopropylmalate. alpha-Isopropylmalate <=> 2-Isopropylmaleate + H2O (R03968, EC 4.2.1.33). Catalysed by 3-isopropylmalate/(R)-2-methylmalate dehydratase large subunit: leuC (GJV52_10135); 3-isopropylmalate/(R)-2-methylmalate dehydratase small subunit: leuD (GJV52_10120). Then: (2R,3S)-3-Isopropylmalate <=> 2-Isopropylmaleate + H2O (R04001, EC 4.2.1.33). Catalysed by 3-isopropylmalate/(R)-2-methylmalate dehydratase large subunit: leuC; 3-isopropylmalate/(R)-2-methylmalate dehydratase small subunit: leuD.
3) (2R,3S)-3-Isopropylmalate => 4-Methyl-2-oxopentanoate. (2R,3S)-3-Isopropylmalate + NAD+ <=> (2S)-2-Isopropyl-3-oxosuccinate + NADH + H+ (R04426, EC 1.1.1.85). Catalysed by 3-isopropylmalate dehydrogenase: leuB (GJV52_10100). Then: 4-Methyl-2-oxopentanoate + CO2 <=> (2S)-2-Isopropyl-3-oxosuccinate (R01652). Non-enzymatic.

## Reaction sequence 8
1) D-Glucose 1-phosphate <=> dTDP-glucose. dTTP + D-Glucose 1-phosphate <=> Diphosphate + dTDP-glucose (R02328, EC 2.7.7.24). Catalysed by glucose-1-phosphate thymidylyltransferase: rfbA (GJV52_06905).
2) dTDP-glucose <=> dTDP-4-oxo-6-deoxy-D-glucose. dTDP-glucose <=> dTDP-4-oxo-6-deoxy-D-glucose + H2O (R06513, EC 4.2.1.46). Catalysed by dTDP-glucose 4,6-dehydratase: rffG (GJV52_06910).
3) dTDP-4-oxo-6-deoxy-D-glucose <=> dTDP-4-dehydro-beta-L-rhamnose (R06514, EC 5.1.3.13). Catalysed by dTDP-4-dehydrorhamnose 3,5-epimerase: rfbC (GJV52_06900).
4) dTDP-4-dehydro-beta-L-rhamnose <=> dTDP-L-rhamnose. dTDP-L-rhamnose + NADP+ <=> dTDP-4-dehydro-beta-L-rhamnose + NADPH + H+ (R02777, EC 1.1.1.133). Catalysed by dTDP-4-dehydrorhamnose reductase: rfbD (GJV52_11850).

## Reaction sequence 9
1) Chorismate <=> Prephenate (R01715, EC 5.4.99.5). Catalysed by chorismate mutase / prephenate dehydratase: pheA (GJV52_02335).
2) Prephenate <=> Phenylpyruvate. Prephenate <=> Phenylpyruvate + H2O + CO2 (R01373, EC 4.2.1.51). Catalysed by chorismate mutase / prephenate dehydratase: pheA.
3) Phenylpyruvate <=> L-Phenylalanine. L-Phenylalanine + 2-Oxoglutarate <=> Phenylpyruvate + L-Glutamate (R00694, EC 2.6.1.1, 2.6.1.57, 2.6.1.9). Catalysed by aspartate aminotransferase: GJV52_01770; histidinol-phosphate aminotransferase: GJV52_08845; aromatic-amino-acid transaminase: GJV52_01845.

## Reaction sequence 10
1) L-Serine <=> O-Acetyl-L-serine. L-Serine + Acetyl-CoA <=> O-Acetyl-L-serine + CoA (R00586, EC 2.3.1.30). Catalysed by serine O-acetyltransferase: cysE (GJV52_03055).
2) O-Acetyl-L-serine + Hydrogen sulfide <=> L-Cysteine. O-Acetyl-L-serine + Hydrogen sulfide <=> L-Cysteine + Acetate (R00897, EC 2.5.1.47). Catalysed by cysteine synthase: cysK (GJV52_09300).

## Reaction sequence 11 (genes listed for only part of it)
1) L-Glutamate <=> L-Glutamyl-tRNA(Glu). tRNA(Glu) + L-Glutamate + ATP <=> L-Glutamyl-tRNA(Glu) + Diphosphate + AMP (R05578, EC 6.1.1.17). Catalysed by glutamyl-tRNA synthetase: GJV52_05715.
2) L-Glutamyl-tRNA(Glu) <=> (S)-4-Amino-5-oxopentanoate. L-Glutamyl-tRNA(Glu) + NADPH + H+ <=> (S)-4-Amino-5-oxopentanoate + tRNA(Glu) + NADP+ (R04109, EC 1.2.1.70). Catalysed by glutamyl-tRNA reductase: GJV52_02555.
3) (S)-4-Amino-5-oxopentanoate <=> 5-Aminolevulinate. 5-Aminolevulinate <=> (S)-4-Amino-5-oxopentanoate (R02272, EC 5.4.3.8). Catalysed by glutamate-1-semialdehyde 2,1-aminomutase: hemL (GJV52_08355).
4) 5-Aminolevulinate <=> Porphobilinogen. 2 5-Aminolevulinate <=> Porphobilinogen + 2 H2O (R00036, EC 4.2.1.24). Catalysed by porphobilinogen synthase: hemB (GJV52_09985).
5) Porphobilinogen <=> Hydroxymethylbilane. 4 Porphobilinogen + H2O <=> Hydroxymethylbilane + 4 Ammonia (R00084, EC 2.5.1.61). Catalysed by hydroxymethylbilane synthase: hemC (GJV52_02505).
6) Hydroxymethylbilane <=> Uroporphyrinogen III. Reaction R03165. No gene is listed for this step.
7) Uroporphyrinogen III <=> Coproporphyrinogen III. Uroporphyrinogen III <=> Coproporphyrinogen III + 4 CO2 (R03197, EC 4.1.1.37). Catalysed by uroporphyrinogen decarboxylase: GJV52_09935.
8) Coproporphyrinogen III <=> Protoporphyrinogen IX. Coproporphyrinogen III + Oxygen <=> Protoporphyrinogen IX + 2 CO2 + 2 H2O (R03220, EC 1.3.3.3). Catalysed by coproporphyrinogen III oxidase: hemF (GJV52_12170). Alternatively: Coproporphyrinogen III + 2 S-Adenosyl-L-methionine <=> Protoporphyrinogen IX + 2 CO2 + 2 L-Methionine + 2 5'-Deoxyadenosine (R06895, EC 1.3.98.3). Catalysed by oxygen-independent coproporphyrinogen III oxidase: hemN (GJV52_08450).
9) Protoporphyrinogen IX => Protoporphyrin. Protoporphyrinogen IX + 3 Acceptor <=> Protoporphyrin + 3 Reduced acceptor (R12605, EC 1.3.99.-). Catalysed by protoporphyrinogen IX oxidase: GJV52_05760.
10) Protoporphyrin <=> Heme. Protoporphyrin + Fe2+ <=> Heme + 2 H+ (R00310, EC 4.98.1.1). Catalysed by protoporphyrin/coproporphyrin ferrochelatase: GJV52_01740.

## Reaction sequence 12 (genes listed for only part of it)
1) GTP <=> 2,5-Diamino-6-(5-phospho-D-ribosylamino)pyrimidin-4(3H)-one. GTP + 4 H2O <=> Formate + 2,5-Diamino-6-(5-phospho-D-ribosylamino)pyrimidin-4(3H)-one + 2 Orthophosphate (R00425, EC 3.5.4.25). Catalysed by GTP cyclohydrolase II: ribA (GJV52_09215); 3,4-dihydroxy 2-butanone 4-phosphate synthase / GTP cyclohydrolase II: ribB (GJV52_10555).
2) 2,5-Diamino-6-(5-phospho-D-ribosylamino)pyrimidin-4(3H)-one <=> 5-Amino-6-(5'-phosphoribosylamino)uracil. 2,5-Diamino-6-(5-phospho-D-ribosylamino)pyrimidin-4(3H)-one + H2O <=> 5-Amino-6-(5'-phosphoribosylamino)uracil + Ammonia (R03459, EC 3.5.4.26). Catalysed by diaminohydroxyphosphoribosylaminopyrimidine deaminase / 5-amino-6-(5-phosphoribosylamino)uracil reductase: ribD (GJV52_08130).
3) 5-Amino-6-(5'-phosphoribosylamino)uracil <=> 5-Amino-6-(5'-phospho-D-ribitylamino)uracil. 5-Amino-6-(5'-phospho-D-ribitylamino)uracil + NADP+ <=> 5-Amino-6-(5'-phosphoribosylamino)uracil + NADPH + H+ (R03458, EC 1.1.1.193). Catalysed by diaminohydroxyphosphoribosylaminopyrimidine deaminase / 5-amino-6-(5-phosphoribosylamino)uracil reductase: ribD.
4) 5-Amino-6-(5'-phospho-D-ribitylamino)uracil <=> 5-Amino-6-(1-D-ribitylamino)uracil. Reaction R07280. No gene is listed for this step.
5) New starting compound: D-Ribulose 5-phosphate <=> L-3,4-Dihydroxybutan-2-one 4-phosphate. D-Ribulose 5-phosphate <=> L-3,4-Dihydroxybutan-2-one 4-phosphate + Formate (R07281, EC 4.1.99.12). Catalysed by 3,4-dihydroxy 2-butanone 4-phosphate synthase / GTP cyclohydrolase II: ribB.
6) 5-Amino-6-(1-D-ribitylamino)uracil + L-3,4-Dihydroxybutan-2-one 4-phosphate <=> 6,7-Dimethyl-8-(D-ribityl)lumazine. 5-Amino-6-(1-D-ribitylamino)uracil + L-3,4-Dihydroxybutan-2-one 4-phosphate <=> 6,7-Dimethyl-8-(D-ribityl)lumazine + 2 H2O + Orthophosphate (R04457, EC 2.5.1.78). Catalysed by 6,7-dimethyl-8-ribityllumazine synthase: GJV52_09425.
7) 6,7-Dimethyl-8-(D-ribityl)lumazine <=> Riboflavin. 2 6,7-Dimethyl-8-(D-ribityl)lumazine <=> Riboflavin + 5-Amino-6-(1-D-ribitylamino)uracil (R00066, EC 2.5.1.9). Catalysed by riboflavin synthase: GJV52_12420.
8) Riboflavin <=> FMN. ATP + Riboflavin <=> ADP + FMN (R00549, EC 2.7.1.26). Catalysed by riboflavin kinase / FMN adenylyltransferase: ribF (GJV52_03325).
9) FMN <=> FAD. ATP + FMN <=> Diphosphate + FAD (R00161, EC 2.7.7.2). Catalysed by riboflavin kinase / FMN adenylyltransferase: ribF.

## Reaction sequence 13 (genes listed for only part of it)
1) D-Glyceraldehyde 3-phosphate + Pyruvate <=> 1-Deoxy-D-xylulose 5-phosphate. Pyruvate + D-Glyceraldehyde 3-phosphate <=> 1-Deoxy-D-xylulose 5-phosphate + CO2 (R05636, EC 2.2.1.7). Catalysed by 1-deoxy-D-xylulose-5-phosphate synthase: GJV52_03120.
2) 1-Deoxy-D-xylulose 5-phosphate <=> 2-C-Methyl-D-erythritol 4-phosphate. 2-C-Methyl-D-erythritol 4-phosphate + NADP+ <=> 1-Deoxy-D-xylulose 5-phosphate + NADPH + H+ (R05688, EC 1.1.1.267). Catalysed by 1-deoxy-D-xylulose-5-phosphate reductoisomerase: GJV52_04800.
3) 2-C-Methyl-D-erythritol 4-phosphate <=> 4-(Cytidine 5'-diphospho)-2-C-methyl-D-erythritol. 2-C-Methyl-D-erythritol 4-phosphate + CTP <=> 4-(Cytidine 5'-diphospho)-2-C-methyl-D-erythritol + Diphosphate (R05633, EC 2.7.7.60). Catalysed by 2-C-methyl-D-erythritol 4-phosphate cytidylyltransferase: GJV52_09905.
4) 4-(Cytidine 5'-diphospho)-2-C-methyl-D-erythritol <=> 2-Phospho-4-(cytidine 5'-diphospho)-2-C-methyl-D-erythritol. 4-(Cytidine 5'-diphospho)-2-C-methyl-D-erythritol + ATP <=> 2-Phospho-4-(cytidine 5'-diphospho)-2-C-methyl-D-erythritol + ADP (R05634, EC 2.7.1.148). Catalysed by 4-diphosphocytidyl-2-C-methyl-D-erythritol kinase: ispE (GJV52_10165).
5) 2-Phospho-4-(cytidine 5'-diphospho)-2-C-methyl-D-erythritol <=> 2-C-Methyl-D-erythritol 2,4-cyclodiphosphate. 2-Phospho-4-(cytidine 5'-diphospho)-2-C-methyl-D-erythritol <=> 2-C-Methyl-D-erythritol 2,4-cyclodiphosphate + CMP (R05637, EC 4.6.1.12). Catalysed by 2-C-methyl-D-erythritol 2,4-cyclodiphosphate synthase: GJV52_09910.
6) 2-C-Methyl-D-erythritol 2,4-cyclodiphosphate <=> 1-Hydroxy-2-methyl-2-butenyl 4-diphosphate. 2-C-Methyl-D-erythritol 2,4-cyclodiphosphate + 2 Reduced ferredoxin <=> 1-Hydroxy-2-methyl-2-butenyl 4-diphosphate + H2O + 2 Oxidized ferredoxin (R08689, EC 1.17.7.1). Catalysed by (E)-4-hydroxy-3-methylbut-2-enyl-diphosphate synthase: ispG (GJV52_10610). Alternatively: 1-Hydroxy-2-methyl-2-butenyl 4-diphosphate + H2O + Oxidized flavodoxin <=> 2-C-Methyl-D-erythritol 2,4-cyclodiphosphate + Reduced flavodoxin (R10859, EC 1.17.7.3). Catalysed by (E)-4-hydroxy-3-methylbut-2-enyl-diphosphate synthase: ispG.
7) 1-Hydroxy-2-methyl-2-butenyl 4-diphosphate <=> Isopentenyl diphosphate. 1-Hydroxy-2-methyl-2-butenyl 4-diphosphate + 2 Reduced ferredoxin + 2 H+ <=> Isopentenyl diphosphate + 2 Oxidized ferredoxin + H2O (R05884, EC 1.17.7.4). Catalysed by 4-hydroxy-3-methylbut-2-en-1-yl diphosphate reductase: ispH (GJV52_03340).
8) Isopentenyl diphosphate <=> Dimethylallyl diphosphate. Reaction R01123. No gene is listed for this step.

## Reaction sequence 14 (genes listed for only part of it)
1) L-Aspartate <=> 4-Phospho-L-aspartate. Reaction R00480 (GJV52_01600), as in step 1 of reaction sequence 6.
2) 4-Phospho-L-aspartate <=> L-Aspartate 4-semialdehyde. Reaction R02291 (asd), as in step 2 of reaction sequence 6.
3) L-Aspartate 4-semialdehyde <=> (2S,4S)-4-Hydroxy-2,3,4,5-tetrahydrodipicolinate. L-Aspartate 4-semialdehyde + Pyruvate <=> (2S,4S)-4-Hydroxy-2,3,4,5-tetrahydrodipicolinate + H2O (R10147, EC 4.3.3.7). Catalysed by 4-hydroxy-tetrahydrodipicolinate synthase: GJV52_00630.
4) (2S,4S)-4-Hydroxy-2,3,4,5-tetrahydrodipicolinate <=> 2,3,4,5-Tetrahydrodipicolinate. 2,3,4,5-Tetrahydrodipicolinate + NAD+ + H2O <=> (2S,4S)-4-Hydroxy-2,3,4,5-tetrahydrodipicolinate + NADH + H+ (R04198, EC 1.17.1.8). Catalysed by 4-hydroxy-tetrahydrodipicolinate reductase: dapB (GJV52_04270). Alternatively: 2,3,4,5-Tetrahydrodipicolinate + NADP+ + H2O <=> (2S,4S)-4-Hydroxy-2,3,4,5-tetrahydrodipicolinate + NADPH + H+ (R04199, EC 1.17.1.8). Catalysed by 4-hydroxy-tetrahydrodipicolinate reductase: dapB.
5) 2,3,4,5-Tetrahydrodipicolinate <=> LL-2,6-Diaminoheptanedioate. Reaction R07613. No gene is listed for this step.
6) LL-2,6-Diaminoheptanedioate <=> meso-2,6-Diaminoheptanedioate (R02735, EC 5.1.1.7). Catalysed by diaminopimelate epimerase: dapF (GJV52_09290).
7) meso-2,6-Diaminoheptanedioate <=> L-Lysine. meso-2,6-Diaminoheptanedioate <=> L-Lysine + CO2 (R00451, EC 4.1.1.20). Catalysed by diaminopimelate decarboxylase: lysA (GJV52_03935).

## Reaction sequence 15 (genes listed for only part of it)
1) L-Glutamyl-tRNA(Glu) <=> (S)-4-Amino-5-oxopentanoate. Reaction R04109 (GJV52_02555), as in step 2 of reaction sequence 11.
2) (S)-4-Amino-5-oxopentanoate <=> 5-Aminolevulinate. Reaction R02272 (hemL), as in step 3 of reaction sequence 11.
3) 5-Aminolevulinate <=> Porphobilinogen. Reaction R00036 (hemB), as in step 4 of reaction sequence 11.
4) Porphobilinogen <=> Hydroxymethylbilane. Reaction R00084 (hemC), as in step 5 of reaction sequence 11.
5) Hydroxymethylbilane <=> Uroporphyrinogen III. Reaction R03165. No gene is listed for this step.
6) Uroporphyrinogen III <=> Precorrin 2. 2 S-Adenosyl-L-methionine + Uroporphyrinogen III <=> 2 S-Adenosyl-L-homocysteine + Precorrin 2 (R03194, EC 2.1.1.107). Catalysed by uroporphyrin-III C-methyltransferase / precorrin-2 dehydrogenase / sirohydrochlorin ferrochelatase: cobA (GJV52_11205); uroporphyrin-III C-methyltransferase: GJV52_09925.
7) Precorrin 2 <=> Sirohydrochlorin. Precorrin 2 + NAD+ <=> Sirohydrochlorin + NADH + H+ (R03947, EC 1.3.1.76). Catalysed by uroporphyrin-III C-methyltransferase / precorrin-2 dehydrogenase / sirohydrochlorin ferrochelatase: cobA.
8) Sirohydrochlorin <=> Siroheme. Siroheme + 2 H+ <=> Fe2+ + Sirohydrochlorin (R02864, EC 4.99.1.4). Catalysed by uroporphyrin-III C-methyltransferase / precorrin-2 dehydrogenase / sirohydrochlorin ferrochelatase: cobA.

## Reaction sequence 16 (genes listed for only part of it)
1) Ammonia <=> L-Glutamine. ATP + L-Glutamate + Ammonia <=> ADP + Orthophosphate + L-Glutamine (R00253, EC 6.3.1.2). Catalysed by glutamine synthetase: glnA (GJV52_08330).
2) L-Glutamine <=> Carbamoyl phosphate. 2 ATP + L-Glutamine + HCO3- + H2O <=> 2 ADP + Orthophosphate + L-Glutamate + Carbamoyl phosphate (R00575, EC 6.3.5.5). Catalysed by carbamoyl-phosphate synthase large subunit: carB (GJV52_04040), GJV52_08095; carbamoyl-phosphate synthase small subunit: carA (GJV52_04025).
3) Carbamoyl phosphate <=> L-Citrulline. Carbamoyl phosphate + L-Ornithine <=> Orthophosphate + L-Citrulline (R01398, EC 2.1.3.3). Catalysed by ornithine carbamoyltransferase: argF (GJV52_02565).
4) L-Citrulline <=> N-(L-Arginino)succinate. ATP + L-Citrulline + L-Aspartate <=> AMP + Diphosphate + N-(L-Arginino)succinate (R01954, EC 6.3.4.5). Catalysed by argininosuccinate synthase: argG (GJV52_04595).
5) N-(L-Arginino)succinate <=> L-Arginine. N-(L-Arginino)succinate <=> Fumarate + L-Arginine (R01086, EC 4.3.2.1). Catalysed by argininosuccinate lyase: argH (GJV52_01585).
6) L-Arginine <=> CO2 + Ammonia. Reaction R13308. No gene is listed for this step.

## Reaction sequence 17 (genes listed for only part of it)
1) Acetyl-CoA + Oxaloacetate <=> Citrate. Citrate + CoA <=> Acetyl-CoA + H2O + Oxaloacetate (R00351, EC 2.3.3.1, 2.3.3.5). Catalysed by citrate synthase: gltA (GJV52_09340); 2-methylcitrate synthase: prpC (GJV52_08385).
2) Citrate <=> cis-Aconitate. Citrate <=> cis-Aconitate + H2O (R01325, EC 4.2.1.3). Catalysed by aconitate hydratase 2 / 2-methylisocitrate dehydratase: acnB (GJV52_01205).
3) cis-Aconitate <=> Isocitrate. Isocitrate <=> cis-Aconitate + H2O (R01900, EC 4.2.1.3). Catalysed by aconitate hydratase 2 / 2-methylisocitrate dehydratase: acnB.
4) Isocitrate <=> Glyoxylate. Reaction R00479. No gene is listed for this step.
5) Acetyl-CoA + Glyoxylate => (S)-Malate. Reaction R00472 or R00473 then R10612. No gene is listed for this step.
6) (S)-Malate <=> Oxaloacetate. (S)-Malate + NAD+ <=> Oxaloacetate + NADH + H+ (R00342, EC 1.1.1.37). Catalysed by malate dehydrogenase: GJV52_00980.

## Reaction sequence 18 (genes listed for only part of it)
1) L-Valine <=> 3-Methyl-2-oxobutanoic acid. Reaction R01214 (ilvE), as in step 5 of reaction sequence 1.
2) 3-Methyl-2-oxobutanoic acid <=> 2-Dehydropantoate. 5,10-Methylenetetrahydrofolate + 3-Methyl-2-oxobutanoic acid + H2O <=> Tetrahydrofolate + 2-Dehydropantoate (R01226, EC 2.1.2.11). Catalysed by 3-methyl-2-oxobutanoate hydroxymethyltransferase: panB (GJV52_11925).
3) 2-Dehydropantoate <=> (R)-Pantoate. Reaction R02472. No gene is listed for this step.
4) New starting compound: L-Aspartate <=> beta-Alanine. L-Aspartate <=> beta-Alanine + CO2 (R00489, EC 4.1.1.11). Catalysed by aspartate 1-decarboxylase: GJV52_10980.
5) (R)-Pantoate + beta-Alanine <=> Pantothenate. ATP + (R)-Pantoate + beta-Alanine <=> AMP + Diphosphate + Pantothenate (R02473, EC 6.3.2.1). Catalysed by pantoate--beta-alanine ligase: GJV52_11930.

## Reaction sequence 19 (genes listed for only part of it)
1) D-Glucose 1-phosphate <=> ADP-glucose. ATP + D-Glucose 1-phosphate <=> Diphosphate + ADP-glucose (R00948, EC 2.7.7.27). Catalysed by glucose-1-phosphate adenylyltransferase: glgC (GJV52_06105).
2) ADP-glucose <=> Amylose. ADP-glucose + Amylose <=> ADP + Amylose (R02421, EC 2.4.1.21). Catalysed by starch synthase: glgA (GJV52_06110).
3) Amylose <=> Starch (R02110, EC 2.4.1.18). Catalysed by 1,4-alpha-glucan branching enzyme: glgB (GJV52_09845).
4) Starch <=> Maltodextrin. Reaction R11261. No gene is listed for this step.
5) Maltodextrin <=> 1-alpha-D-[(1->4)-alpha-D-Glucosyl](n-1)-alpha-D-glucopyranoside. Reaction R01824. No gene is listed for this step.
6) 1-alpha-D-[(1->4)-alpha-D-Glucosyl](n-1)-alpha-D-glucopyranoside <=> alpha,alpha-Trehalose. Reaction R11256. No gene is listed for this step.

## Reaction sequence 20 (genes listed for only part of it)
1) Dimethylallyl diphosphate + Isopentenyl diphosphate <=> Geranyl diphosphate. Dimethylallyl diphosphate + Isopentenyl diphosphate <=> Diphosphate + Geranyl diphosphate (R01658, EC 2.5.1.1). Catalysed by farnesyl diphosphate synthase: GJV52_05125.
2) Geranyl diphosphate + Isopentenyl diphosphate <=> trans,trans-Farnesyl diphosphate. Geranyl diphosphate + Isopentenyl diphosphate <=> Diphosphate + trans,trans-Farnesyl diphosphate (R02003, EC 2.5.1.10). Catalysed by farnesyl diphosphate synthase: GJV52_05125.
3) trans,trans-Farnesyl diphosphate + Isopentenyl diphosphate <=> Geranylgeranyl diphosphate. Reaction R02061. No gene is listed for this step.

## Further reactions
Geranylgeranyl diphosphate <=> Prephytoene diphosphate. 2 Geranylgeranyl diphosphate <=> Diphosphate + Prephytoene diphosphate (R02065, EC 2.5.1.32). Catalysed by 15-cis-phytoene synthase: hpnD (GJV52_09750).
Prephytoene diphosphate <=> 15-cis-Phytoene. Prephytoene diphosphate <=> Diphosphate + 15-cis-Phytoene (R04218, EC 2.5.1.32). Catalysed by 15-cis-phytoene synthase: hpnD.
trans-Anhydromevalonate 5-phosphate <=> Isopentenyl phosphate. trans-Anhydromevalonate 5-phosphate <=> Isopentenyl phosphate + CO2 (R12895, EC 4.1.1.126). Catalysed by flavin prenyltransferase: GJV52_04440.
2-Phosphoglycolate <=> Glycolate. 2-Phosphoglycolate + H2O <=> Glycolate + Orthophosphate (R01334, EC 3.1.3.18). Catalysed by phosphoglycolate phosphatase: GJV52_01610, GJV52_06795.
Hydrogen peroxide <=> Oxygen. 2 Hydrogen peroxide <=> Oxygen + 2 H2O (R00009, EC 1.11.1.6). Catalysed by catalase: GJV52_07470.
Glycine <=> L-Serine. 5,10-Methylenetetrahydrofolate + Glycine + H2O <=> Tetrahydrofolate + L-Serine (R00945, EC 2.1.2.1). Catalysed by glycine hydroxymethyltransferase: GJV52_11810.
Hydroxypyruvate <=> D-Glycerate. D-Glycerate + NAD+ <=> Hydroxypyruvate + NADH + H+ (R01388, EC 1.1.1.29). Catalysed by glycerate dehydrogenase: GJV52_05665.
Glycine <=> Ammonia. Glycine + Tetrahydrofolate + NAD+ <=> 5,10-Methylenetetrahydrofolate + Ammonia + CO2 + NADH + H+ (R01221, EC 1.4.1.27). Catalysed by glycine cleavage system P protein (glycine dehydrogenase): gcvP (GJV52_02655); dihydrolipoyl dehydrogenase: lpdA (GJV52_09360), lpdA (GJV52_11200), GJV52_11570; glycine cleavage system T protein (aminomethyltransferase): gcvT (GJV52_02680); glycine cleavage system H protein: gcvH (GJV52_02675).

This pathway is Biosynthesis of secondary metabolites - Neisseria brasiliensis.
KEGG pathway nbl01110
Class: Pathway map
